Lactobacillus jensenii 1153 (Tjmoutinho/Lactobacillus): Chloroalkane and chloroalkene degradation
Organism: Lactobacillus jensenii 1153
3 reactions and 4 genes.
The model file names no subsystems; reactions are grouped by the subsystem or pathway that their identifiers have in BiGG, VMH, KEGG or MetaCyc, so a group may be only a fragment of its pathway.

1. trans-3-Chloro-2-propene-1-ol:NAD+ oxidoreductase, EC 1.1.1.1
   NAD + trans-3-Chloro-2-propene-1-ol <=> NADH + H+ + 3-Chloroallyl aldehyde  (cytosol)
   Genes: 440497_._10_._peg_._1475 or 440497_._10_._peg_._1571 or 440497_._10_._peg_._1573

2. cis-3-Chloro-2-propene-1-ol:NAD+ oxidoreductase, EC 1.1.1.1
   NAD + cis-3-Chloro-2-propene-1-ol <=> NADH + H+ + cis-3-Chloroallyl aldehyde  (cytosol)
   Genes: 440497_._10_._peg_._1475 or 440497_._10_._peg_._1571 or 440497_._10_._peg_._1573

3. dichloromethane chloride-lyase (adding H2O; chloride-hydrolysing; formaldehyde-forming), EC 4.5.1.3
   H2O + Dichloromethane <=> Formaldehyde + 2 H+ + 2 Cl-  (cytosol)
   Genes: 440497_._10_._peg_._1165

Genes: 440497_._10_._peg_._1475, 440497_._10_._peg_._1571, 440497_._10_._peg_._1573, 440497_._10_._peg_._1165